A KEGG organism pathway
Organism: Sphingorhabdus sp. M41 (Prokaryotes > Bacteria > Alphaproteobacteria > Sphingorhabdus)
Derived from the reference map by orthology, which does not show that the pathway is active here.

[Reactions]
- L-Tyrosine => L-Tyrosyl-tRNA(Tyr). ATP + L-Tyrosine + tRNA(Tyr) <=> AMP + Diphosphate + L-Tyrosyl-tRNA(Tyr) (R02918, EC 6.1.1.1). Catalysed by tyrosyl-tRNA synthetase: AZE99_06455.
- L-Alanine => L-Alanyl-tRNA. ATP + L-Alanine + tRNA(Ala) <=> AMP + Diphosphate + L-Alanyl-tRNA (R03038, EC 6.1.1.7). Catalysed by alanyl-tRNA synthetase: AZE99_05235.
- L-Arginine => L-Arginyl-tRNA(Arg). ATP + L-Arginine + tRNA(Arg) <=> AMP + Diphosphate + L-Arginyl-tRNA(Arg) (R03646, EC 6.1.1.19). Catalysed by arginyl-tRNA synthetase: AZE99_10805.
- L-Asparaginyl-tRNA(Asn) => L-Aspartyl-tRNA(Asn). L-Asparaginyl-tRNA(Asn) + L-Glutamate + Orthophosphate + ADP <=> L-Aspartyl-tRNA(Asn) + L-Glutamine + ATP + H2O (R04212, EC 6.3.5.6). Catalysed by aspartyl-tRNA(Asn)/glutamyl-tRNA(Gln) amidotransferase subunit A: gatA (AZE99_07300); aspartyl-tRNA(Asn)/glutamyl-tRNA(Gln) amidotransferase subunit B: gatB (AZE99_07305); aspartyl-tRNA(Asn)/glutamyl-tRNA(Gln) amidotransferase subunit C: AZE99_07295.
- L-Cysteine => L-Cysteinyl-tRNA(Cys). ATP + L-Cysteine + tRNA(Cys) <=> AMP + Diphosphate + L-Cysteinyl-tRNA(Cys) (R03650, EC 6.1.1.16). Catalysed by cysteinyl-tRNA synthetase: AZE99_11035.
- Glutaminyl-tRNA => L-Glutamyl-tRNA(Gln). Glutaminyl-tRNA + L-Glutamate + Orthophosphate + ADP <=> L-Glutamyl-tRNA(Gln) + L-Glutamine + ATP + H2O (R03905, EC 6.3.5.7). Catalysed by aspartyl-tRNA(Asn)/glutamyl-tRNA(Gln) amidotransferase subunit A: gatA; aspartyl-tRNA(Asn)/glutamyl-tRNA(Gln) amidotransferase subunit B: gatB; aspartyl-tRNA(Asn)/glutamyl-tRNA(Gln) amidotransferase subunit C: AZE99_07295.
- Glycine => Glycyl-tRNA(Gly). ATP + Glycine + tRNA(Gly) <=> AMP + Diphosphate + Glycyl-tRNA(Gly) (R03654, EC 6.1.1.14). Catalysed by glycyl-tRNA synthetase alpha chain: AZE99_07110; glycyl-tRNA synthetase beta chain: AZE99_07115.
- L-Histidine => L-Histidyl-tRNA(His). ATP + L-Histidine + tRNA(His) <=> AMP + Diphosphate + L-Histidyl-tRNA(His) (R03655, EC 6.1.1.21). Catalysed by histidyl-tRNA synthetase: AZE99_15145.
- L-Isoleucine => L-Isoleucyl-tRNA(Ile). ATP + L-Isoleucine + tRNA(Ile) <=> AMP + Diphosphate + L-Isoleucyl-tRNA(Ile) (R03656, EC 6.1.1.5). Catalysed by isoleucyl-tRNA synthetase: ileS (AZE99_03640).
- L-Leucine => L-Leucyl-tRNA. ATP + L-Leucine + tRNA(Leu) <=> AMP + Diphosphate + L-Leucyl-tRNA (R03657, EC 6.1.1.4). Catalysed by leucyl-tRNA synthetase: AZE99_00175.
- L-Lysine => L-Lysyl-tRNA. ATP + L-Lysine + tRNA(Lys) <=> AMP + Diphosphate + L-Lysyl-tRNA (R03658, EC 6.1.1.6). Catalysed by lysyl-tRNA synthetase, class I: lysK (AZE99_14765).
- L-Methionine => L-Methionyl-tRNA. ATP + L-Methionine + tRNA(Met) <=> AMP + Diphosphate + L-Methionyl-tRNA (R03659, EC 6.1.1.10). Catalysed by methionyl-tRNA synthetase: AZE99_08065.
- L-Methionyl-tRNA + 10-Formyltetrahydrofolate <=> Tetrahydrofolate + N-Formylmethionyl-tRNA (R03940, EC 2.1.2.9). Catalysed by methionyl-tRNA formyltransferase: AZE99_06870.
- L-Phenylalanine => L-Phenylalanyl-tRNA(Phe). ATP + L-Phenylalanine + tRNA(Phe) <=> AMP + Diphosphate + L-Phenylalanyl-tRNA(Phe) (R03660, EC 6.1.1.20). Catalysed by phenylalanyl-tRNA synthetase alpha chain: AZE99_15420; phenylalanyl-tRNA synthetase beta chain: AZE99_15425.
- L-Proline => L-Prolyl-tRNA(Pro). ATP + L-Proline + tRNA(Pro) <=> AMP + Diphosphate + L-Prolyl-tRNA(Pro) (R03661, EC 6.1.1.15). Catalysed by prolyl-tRNA synthetase: AZE99_07760.
- L-Serine => L-Seryl-tRNA(Ser). ATP + L-Serine + tRNA(Ser) <=> AMP + Diphosphate + L-Seryl-tRNA(Ser) (R03662, EC 6.1.1.11). Catalysed by seryl-tRNA synthetase: AZE99_13350.
- L-Threonine => L-Threonyl-tRNA(Thr). ATP + L-Threonine + tRNA(Thr) <=> AMP + Diphosphate + L-Threonyl-tRNA(Thr) (R03663, EC 6.1.1.3). Catalysed by threonyl-tRNA synthetase: AZE99_12115.
- L-Tryptophan => L-Tryptophanyl-tRNA(Trp). ATP + L-Tryptophan + tRNA(Trp) <=> AMP + Diphosphate + L-Tryptophanyl-tRNA(Trp) (R03664, EC 6.1.1.2). Catalysed by tryptophanyl-tRNA synthetase: AZE99_15065.
- L-Valine => L-Valyl-tRNA(Val). ATP + L-Valine + tRNA(Val) <=> AMP + Diphosphate + L-Valyl-tRNA(Val) (R03665, EC 6.1.1.9). Catalysed by valyl-tRNA synthetase: AZE99_12285.
- L-Aspartate => L-Aspartyl-tRNA(Asp). tRNA(Asp) + L-Aspartate + ATP <=> L-Aspartyl-tRNA(Asp) + Diphosphate + AMP (R05577, EC 6.1.1.12). Catalysed by aspartyl-tRNA synthetase: AZE99_05140.
- L-Glutamate => L-Glutamyl-tRNA(Glu). tRNA(Glu) + L-Glutamate + ATP <=> L-Glutamyl-tRNA(Glu) + Diphosphate + AMP (R05578, EC 6.1.1.17). Catalysed by glutamyl-tRNA synthetase: AZE99_06225, AZE99_15385.
- L-Serine => L-Seryl-tRNA(Sec). ATP + L-Serine + tRNA(Sec) <=> AMP + Diphosphate + L-Seryl-tRNA(Sec) (R08218, EC 6.1.1.11). Catalysed by seryl-tRNA synthetase: AZE99_13350.

[Other genes on the map]
- AZE99_03930: tRNA-Ala [K14218]
- AZE99_03985: tRNA-Ala [K14218]
- AZE99_11820: tRNA-Ala [K14218]
- AZE99_10160: tRNA-Arg [K14219]
- AZE99_07130: tRNA-Arg [K14219]
- AZE99_06690: tRNA-Arg [K14219]
- AZE99_14310: tRNA-Arg [K14219]
- AZE99_06415: tRNA-Asn [K14220]
- AZE99_06030: tRNA-Asp [K14221]
- AZE99_12255: tRNA-Cys [K14222]
- AZE99_09285: tRNA-Gln [K14223]
- AZE99_13445: tRNA-Gln [K14223]
- AZE99_13535: tRNA-Glu [K14224]
- AZE99_08215: tRNA-Gly [K14225]
- AZE99_03495: tRNA-Gly [K14225]
- AZE99_05360: tRNA-His [K14226]
- AZE99_03925: tRNA-Ile [K14227]
- AZE99_03980: tRNA-Ile [K14227]
- AZE99_08580: tRNA-Leu [K14228]
- AZE99_11855: tRNA-Leu [K14228]
- AZE99_15515: tRNA-Leu [K14228]
- AZE99_07310: tRNA-Leu [K14228]
- AZE99_14865: tRNA-Leu [K14228]
- AZE99_09730: tRNA-Lys [K14229]
- AZE99_07020: tRNA-Lys [K14229]
- AZE99_03945: tRNA-Met [K14230]
- AZE99_06670: tRNA-Met [K14230]
- AZE99_06750: tRNA-Met [K14230]
- AZE99_04000: tRNA-Met [K14230]
- AZE99_12960: tRNA-Phe [K14231]
- AZE99_06675: tRNA-Pro [K14232]
- AZE99_05975: tRNA-Pro [K14232]
- AZE99_04840: tRNA-Pro [K14232]
- AZE99_05895: tRNA-Ser [K14233]
- AZE99_08035: tRNA-Ser [K14233]
- AZE99_00435: tRNA-Ser [K14233]
- AZE99_15355: tRNA-Ser [K14233]
- AZE99_01385: tRNA-Thr [K14234]
- AZE99_08565: tRNA-Thr [K14234]
- AZE99_03055: tRNA-Thr [K14234]
- AZE99_01925: tRNA-Trp [K14235]
- AZE99_03260: tRNA-Tyr [K14236]
- AZE99_13990: tRNA-Val [K14237]
- AZE99_14115: tRNA-Val [K14237]

The pathway described above: Aminoacyl-tRNA biosynthesis - Sphingorhabdus sp. M41
KEGG pathway sphg00970
Class: Genetic Information Processing > Translation
